Path2Models BMID000000140719: Butirosin and neomycin biosynthesis
Organism: Halothermothrix orenii (strain H 168 / OCM 544 / DSM 9562)
2 reactions and 2 genes.
The model assigns no subsystems; reactions are grouped by the KEGG pathway of their KEGG reaction, so a group may be only a fragment of its pathway. Arrows are two-way because the pipeline did not curate directions.

1. ATP:D-glucose 6-phosphotransferase (MNXR2720_i), EC 2.7.1.1, 2.7.1.2
   H(+) + beta-D-glucose 6-phosphate(2-) + ADP ⇌ ATP + D-glucopyranose  (intracellular)
   Genes: Hore_16050

2. FMNH2:NADP+ oxidoreductase (MNXR55424_i), EC 1.5.1.-, 1.5.1.29, 1.5.1.38, 1.5.1.39
   2 H(+) + flavin mononucleotide + NADPH ⇌ FMNH2 + NADP(+)  (intracellular)
   Genes: MetaCyc_GHB1_1419_MONOMER

Genes: Hore_16050, MetaCyc_GHB1_1419_MONOMER